aromatic biogenic amine degradation (bacteria) in an organism or community that the file does not name
Subsystem of Cecum.out.p_ctg.gfa.seq.fa.len.circular.fa.045 (ParkinsonLab/ChickenGIT_modeling), a genome-scale metabolic model of an organism or community that the file does not name. It holds 42 reactions and 3 genes.

1. 2,5-dioxopentanoate:NADP+ 5-oxidoreductase, EC 1.2.1.26
   H2O + NADP + 2,5-Dioxopentanoate <=> 2 H+ + NADPH + 2-Oxoglutarate  (cytosol)
   Genes: Cecum_out_p_ctg_gfa_seq_fa_len_circular__1159618_1158191

2. Acetaldehyde:NAD+ oxidoreductase, EC 1.2.1.3, 1.1.1.70
   H2O + NAD + Acetaldehyde => 2 H+ + NADH + Acetate  (cytosol)
   Genes: Cecum_out_p_ctg_gfa_seq_fa_len_circular__1159618_1158191

3. 3-aminopropanal:NAD+ oxidoreductase, EC 1.2.1.19, 1.5.1.35
   2 H+ + NADH + beta-Alanine <=> H2O + NAD + 3-Aminopropanal  (cytosol)
   Genes: Cecum_out_p_ctg_gfa_seq_fa_len_circular__1159618_1158191

4. D-Glyceraldehyde:NAD+ oxidoreductase, EC 1.2.1.3, 1.1.1.70
   H2O + NAD + D-Glyceraldehyde => 2 H+ + NADH + Glycerate  (cytosol)
   Genes: Cecum_out_p_ctg_gfa_seq_fa_len_circular__1159618_1158191

5. 4-Aminobutyraldehyde:NAD+ oxidoreductase, EC 1.2.1.3, 1.1.1.70
   H2O + NADP + 4-Aminobutanal => 2 H+ + NADPH + GABA  (cytosol)
   Genes: Cecum_out_p_ctg_gfa_seq_fa_len_circular__1159618_1158191

6. Tryptamine:oxygen oxidoreductase(deaminating)(flavin-containing), EC 1.4.3.4, 1.4.3.9
   H2O + O2 + Tryptamine => NH3 + H2O2 + Indoleacetaldehyde  (cytosol)
   Genes: Cecum_out_p_ctg_gfa_seq_fa_len_circular__456793_457863

7. Indole-3-acetaldehyde:NAD+ oxidoreductase, EC 1.2.1.3, 1.1.1.70
   H2O + NAD + Indoleacetaldehyde <=> 2 H+ + NADH + Indoleacetate  (cytosol)
   Genes: Cecum_out_p_ctg_gfa_seq_fa_len_circular__1159618_1158191

8. Tyramine:oxygen oxidoreductase(deaminating)(flavin-containing), EC 1.4.3.4, 1.4.3.9
   H2O + O2 + Tyramine => NH3 + H2O2 + 4-Hydroxyphenylacetaldehyde  (cytosol)
   Genes: Cecum_out_p_ctg_gfa_seq_fa_len_circular__456793_457863

9. 4-Hydroxyphenylacetaldehyde:NAD+ oxidoreductase, EC 1.2.1.53
   H2O + NAD + 4-Hydroxyphenylacetaldehyde <=> 2 H+ + NADH + 4-Hydroxyphenylacetate  (cytosol)
   Genes: Cecum_out_p_ctg_gfa_seq_fa_len_circular__1159669_1158287

10. Aminoacetone:oxygen oxidoreductase(deaminating)(flavin-containing), EC 1.4.3.4, 1.4.3.9
   H2O + O2 + Aminoacetone => NH3 + 2-Oxopropanal + H2O2  (cytosol)
   Genes: Cecum_out_p_ctg_gfa_seq_fa_len_circular__456793_457863

11. 4-[(1R)-2-Amino-1-hydroxyethyl]-1,2-benzenediol:oxygen oxidoreductase(deaminating)(flavin-containing), EC 1.4.3.4, 1.4.3.9
   H2O + O2 + Arterenol => NH3 + H2O2 + 3,4-Dihydroxymandelaldehyde  (cytosol)
   Genes: Cecum_out_p_ctg_gfa_seq_fa_len_circular__456793_457863

12. 3,4-Dihydroxymandelaldehyde:NAD+ oxidoreductase, EC 1.2.1.3, 1.1.1.70
   H2O + NAD + 3,4-Dihydroxymandelaldehyde <=> 2 H+ + NADH + Dihydroxymandelic acid  (cytosol)
   Genes: Cecum_out_p_ctg_gfa_seq_fa_len_circular__1159618_1158191

13. 4-aminobutanal:NAD+ 1-oxidoreductase, EC 1.2.1.19, 1.5.1.35
   H2O + NAD + 4-Aminobutanal => 2 H+ + NADH + GABA  (cytosol)
   Genes: Cecum_out_p_ctg_gfa_seq_fa_len_circular__1159618_1158191

14. Phenethylamine:oxygen oxidoreductase (deaminating), EC 1.4.3.4, 1.4.3.9
   H2O + O2 + Phenethylamine => NH3 + H2O2 + alpha-Tolualdehyde  (cytosol)
   Genes: Cecum_out_p_ctg_gfa_seq_fa_len_circular__456793_457863

15. 5-Hydroxytryptamine:oxygen oxidoreductase(deaminating)(flavin-containing), EC 1.4.3.4, 1.4.3.9
   H2O + O2 + Serotonin => NH3 + H2O2 + 5-Hydroxyindoleacetaldehyde  (cytosol)
   Genes: Cecum_out_p_ctg_gfa_seq_fa_len_circular__456793_457863

16. 5-Hydroxyindoleacetaldehyde:NAD+ oxidoreductase, EC 1.2.1.3, 1.1.1.70
   H2O + NAD + 5-Hydroxyindoleacetaldehyde <=> 2 H+ + NADH + 5-Hydroxyindoleacetate  (cytosol)
   Genes: Cecum_out_p_ctg_gfa_seq_fa_len_circular__1159618_1158191

17. 4-[(1R)-1-Hydroxy-2-(methylamino)ethyl]-1,2-benzenediol:oxygen oxidoreductase(deaminating)(flavin-containing), EC 1.4.3.4, 1.4.3.9
   H2O + O2 + L-Adrenaline => H2O2 + 3,4-Dihydroxymandelaldehyde + Methanamine  (cytosol)
   Genes: Cecum_out_p_ctg_gfa_seq_fa_len_circular__456793_457863

18. 2-Propyn-1-al:NAD+ oxidoreductase, EC 1.2.1.3, 1.1.1.70
   H2O + NAD + 2-Propyn-1-al <=> 2 H+ + NADH + Propynoate  (cytosol)
   Genes: Cecum_out_p_ctg_gfa_seq_fa_len_circular__1159618_1158191

19. D-Glucuronolactone:NAD+ oxidoreductase, EC 1.2.1.3, 1.1.1.70
   2 H2O + NAD + Glucurone => 3 H+ + NADH + D-Glucarate  (cytosol)
   Genes: Cecum_out_p_ctg_gfa_seq_fa_len_circular__1159618_1158191

20. 4-Trimethylammoniobutanal:NAD+ 1-oxidoreductase, EC 1.2.1.3, 1.1.1.70
   H2O + NAD + 4-Trimethylammoniobutanal <=> 2 H+ + NADH + gamma-butyrobetaine  (cytosol)
   Genes: Cecum_out_p_ctg_gfa_seq_fa_len_circular__1159618_1158191

21. (S)-Methylmalonate semialdehyde:NAD+ oxidoreductase, EC 1.2.1.3, 1.1.1.70
   H2O + NAD + 3-Oxo-2-methylpropanoate <=> 2 H+ + NADH + Methylmalonate  (cytosol)
   Genes: Cecum_out_p_ctg_gfa_seq_fa_len_circular__1159618_1158191

22. N-Acetylputrescine:oxygen oxidoreductase(deaminating)(flavin-containing), EC 1.4.3.4, 1.4.3.9
   H2O + O2 + N-Acetylputrescine => NH3 + H2O2 + N4-Acetylaminobutanal  (cytosol)
   Genes: Cecum_out_p_ctg_gfa_seq_fa_len_circular__456793_457863

23. N4-Acetylaminobutanal:NAD+ oxidoreductase, EC 1.2.1.3, 1.1.1.70
   H2O + NAD + N4-Acetylaminobutanal <=> 2 H+ + NADH + 4-Acetamidobutanoate  (cytosol)
   Genes: Cecum_out_p_ctg_gfa_seq_fa_len_circular__1159618_1158191

24. Imidazole acetaldehyde:NAD+ oxidoreductase, EC 1.2.1.3, 1.1.1.70
   H2O + NAD + Imidazole acetaldehyde <=> 2 H+ + NADH + 4-Imidazoleacetate  (cytosol)
   Genes: Cecum_out_p_ctg_gfa_seq_fa_len_circular__1159618_1158191

25. 4-(2-Aminoethyl)-1,2-benzenediol:oxygen oxidoreductase(deaminating)(flavin-containing), EC 1.4.3.4, 1.4.3.9
   H2O + O2 + Dopamine => NH3 + H2O2 + Protocatechuatealdehyde  (cytosol)
   Genes: Cecum_out_p_ctg_gfa_seq_fa_len_circular__456793_457863

26. 3,4-Dihydroxyphenylacetaldehyde:NAD+ oxidoreductase, EC 1.2.1.29
   H2O + NAD + Protocatechuatealdehyde <=> 2 H+ + NADH + Homoprotocatechuate  (cytosol)
   Genes: Cecum_out_p_ctg_gfa_seq_fa_len_circular__1159669_1158287

27. 3alpha,7alpha-Dihydroxy-5beta-cholestan-26-al:NAD+ oxidoreductase, EC 1.2.1.3, 1.1.1.70
   H2O + NAD + 3alpha,7alpha-Dihydroxy-5beta-cholestan-26-al <=> 2 H+ + NADH + 3alpha,7alpha-Dihydroxy-5beta-cholestanate  (cytosol)
   Genes: Cecum_out_p_ctg_gfa_seq_fa_len_circular__1159618_1158191

28. N-Methylhistamine:oxygen oxidoreductase (deaminating) (copper-containing), EC 1.4.3.4, 1.4.3.9
   H2O + O2 + 3-Methylhistamine => NH3 + H2O2 + Methylimidazoleacetaldehyde  (cytosol)
   Genes: Cecum_out_p_ctg_gfa_seq_fa_len_circular__456793_457863

29. 3-Methoxytyramine:oxygen oxidoreductase (deaminating) (copper-containing), EC 1.4.3.4, 1.4.3.9
   H2O + O2 + 3-Methoxytyramine => NH3 + H2O2 + 3-Methoxy-4-hydroxyphenylacetaldehyde  (cytosol)
   Genes: Cecum_out_p_ctg_gfa_seq_fa_len_circular__456793_457863

30. L-Normetanephrine:oxygen oxidoreductase (deaminating) (copper-containing), EC 1.4.3.4, 1.4.3.9
   H2O + O2 + L-Normetanephrine => NH3 + H2O2 + 3-Methoxy-4-hydroxyphenylglycolaldehyde  (cytosol)
   Genes: Cecum_out_p_ctg_gfa_seq_fa_len_circular__456793_457863

31. 3-Methoxy-4-hydroxyphenylglycolaldehyde:NAD+ oxidoreductase, EC 1.2.1.3, 1.1.1.70
   H2O + NAD + 3-Methoxy-4-hydroxyphenylglycolaldehyde <=> 2 H+ + NADH + Vanillylmandelic acid  (cytosol)
   Genes: Cecum_out_p_ctg_gfa_seq_fa_len_circular__1159618_1158191

32. L-Metanephrine:oxygen oxidoreductase (deaminating) (flavin-containing), EC 1.4.3.4, 1.4.3.9
   H2O + O2 + L-Metanephrine => H2O2 + Methanamine + 3-Methoxy-4-hydroxyphenylglycolaldehyde  (cytosol)
   Genes: Cecum_out_p_ctg_gfa_seq_fa_len_circular__456793_457863

33. 3-Hydroxykynurenamine:oxygen oxidoreductase(deaminating)(flavin-containing), EC 1.4.3.4, 1.4.3.9
   O2 + 3-Hydroxykynurenamine => NH3 + H2O2 + Quinoline-4,8-diol  (cytosol)
   Genes: Cecum_out_p_ctg_gfa_seq_fa_len_circular__456793_457863

34. 5-Hydroxykynurenamine:oxygen oxidoreductase(deaminating)(flavin-containing), EC 1.4.3.4, 1.4.3.9
   O2 + 5-Hydroxykynurenamine => NH3 + H2O2 + Quinoline-4,6-diol  (cytosol)
   Genes: Cecum_out_p_ctg_gfa_seq_fa_len_circular__456793_457863

35. Chloroacetaldehyde:NAD+ oxidoreductase, EC 1.2.1.3, 1.1.1.70
   H2O + NAD + 2-Chloroethanal <=> 2 H+ + NADH + Chloroacetic acid  (cytosol)
   Genes: Cecum_out_p_ctg_gfa_seq_fa_len_circular__1159618_1158191

36. Aldehyde:NAD+ oxidoreductase, EC 1.2.1.3, 1.1.1.70
   H2O + NAD + Perillaldehyde <=> 2 H+ + NADH + Perillic acid  (cytosol)
   Genes: Cecum_out_p_ctg_gfa_seq_fa_len_circular__1159618_1158191

37. 1-octanal dehydrogenase (NAD+), EC 1.2.1.3, 1.1.1.70
   H2O + NAD + octanal <=> 2 H+ + NADH + octanoate  (cytosol)
   Genes: Cecum_out_p_ctg_gfa_seq_fa_len_circular__1159618_1158191

38. fatty aldehyde dehydrogenase, EC 1.2.1.3, 1.1.1.70
   H2O + NAD + 1-Octanal <=> 2 H+ + NADH + octanoate  (cytosol)
   Genes: Cecum_out_p_ctg_gfa_seq_fa_len_circular__1159618_1158191

39. didemethylcitalopram:oxygen oxidoreductase(deaminating)(flavin-containing), EC 1.4.3.4, 1.4.3.9
   H2O + O2 + Didemethylcitalopram => NH3 + H2O2 + Citalopram aldehyde  (cytosol)
   Genes: Cecum_out_p_ctg_gfa_seq_fa_len_circular__456793_457863

40. Citalopram:oxygen oxidoreductase(deaminating)(flavin-containing), EC 1.4.3.4, 1.4.3.9
   H2O + O2 + Citalopram => H2O2 + Citalopram aldehyde + (CH3)2NH  (cytosol)
   Genes: Cecum_out_p_ctg_gfa_seq_fa_len_circular__456793_457863

41. Demethylcitalopram:oxygen oxidoreductase(deaminating)(flavin-containing), EC 1.4.3.4, 1.4.3.9
   H2O + O2 + Demethylcitalopram => H2O2 + Methanamine + Citalopram aldehyde  (cytosol)
   Genes: Cecum_out_p_ctg_gfa_seq_fa_len_circular__456793_457863

42. 3-Butyn-1-al:NAD+ oxidoreductase, EC 1.2.1.3, 1.1.1.70
   H2O + NAD + 3-Butyn-1-al <=> 2 H+ + NADH + 3-Butynoate  (cytosol)
   Genes: Cecum_out_p_ctg_gfa_seq_fa_len_circular__1159618_1158191